A KEGG organism pathway
Organism: Janthinobacterium sp. 17J80-10 (Prokaryotes > Bacteria > Betaproteobacteria > Janthinobacterium)
Genes are placed on KEGG's reference pathway by orthology. The organism may not use every step.

## Reaction sequence 1
Step 1: L-Aspartate => 4-Phospho-L-aspartate. ATP + L-Aspartate <=> ADP + 4-Phospho-L-aspartate (R00480, EC 2.7.2.4). Catalysed by aspartate kinase: EKL02_11955.
Step 2: 4-Phospho-L-aspartate => L-Aspartate 4-semialdehyde. L-Aspartate 4-semialdehyde + Orthophosphate + NADP+ <=> 4-Phospho-L-aspartate + NADPH + H+ (R02291, EC 1.2.1.11). Catalysed by aspartate-semialdehyde dehydrogenase: asd (EKL02_11370).
Step 3: L-Aspartate 4-semialdehyde => (2S,4S)-4-Hydroxy-2,3,4,5-tetrahydrodipicolinate. L-Aspartate 4-semialdehyde + Pyruvate <=> (2S,4S)-4-Hydroxy-2,3,4,5-tetrahydrodipicolinate + H2O (R10147, EC 4.3.3.7). Catalysed by 4-hydroxy-tetrahydrodipicolinate synthase: EKL02_13370.
Step 4: (2S,4S)-4-Hydroxy-2,3,4,5-tetrahydrodipicolinate => 2,3,4,5-Tetrahydrodipicolinate. 2,3,4,5-Tetrahydrodipicolinate + NAD+ + H2O <=> (2S,4S)-4-Hydroxy-2,3,4,5-tetrahydrodipicolinate + NADH + H+ (R04198, EC 1.17.1.8). Catalysed by 4-hydroxy-tetrahydrodipicolinate reductase: EKL02_05040. Alternatively: 2,3,4,5-Tetrahydrodipicolinate + NADP+ + H2O <=> (2S,4S)-4-Hydroxy-2,3,4,5-tetrahydrodipicolinate + NADPH + H+ (R04199, EC 1.17.1.8). Catalysed by 4-hydroxy-tetrahydrodipicolinate reductase: EKL02_05040.
Step 5: 2,3,4,5-Tetrahydrodipicolinate => N-Succinyl-2-L-amino-6-oxoheptanedioate. Succinyl-CoA + 2,3,4,5-Tetrahydrodipicolinate + H2O <=> CoA + N-Succinyl-2-L-amino-6-oxoheptanedioate (R04365, EC 2.3.1.117). Catalysed by 2,3,4,5-tetrahydropyridine-2,6-dicarboxylate N-succinyltransferase: dapD (EKL02_10860).
Step 6: N-Succinyl-2-L-amino-6-oxoheptanedioate <=> N-Succinyl-LL-2,6-diaminoheptanedioate. N-Succinyl-LL-2,6-diaminoheptanedioate + 2-Oxoglutarate <=> N-Succinyl-2-L-amino-6-oxoheptanedioate + L-Glutamate (R04475, EC 2.6.1.17). Catalysed by acetylornithine/N-succinyldiaminopimelate aminotransferase: EKL02_06670; N-succinyldiaminopimelate aminotransferase: EKL02_10855.
Step 7: N-Succinyl-LL-2,6-diaminoheptanedioate => LL-2,6-Diaminoheptanedioate. N-Succinyl-LL-2,6-diaminoheptanedioate + H2O <=> Succinate + LL-2,6-Diaminoheptanedioate (R02734, EC 3.5.1.18). Catalysed by succinyl-diaminopimelate desuccinylase: EKL02_10875.
Step 8: LL-2,6-Diaminoheptanedioate <=> meso-2,6-Diaminoheptanedioate (R02735, EC 5.1.1.7). Catalysed by diaminopimelate epimerase: EKL02_03330.
Step 9: meso-2,6-Diaminoheptanedioate => L-Lysine. meso-2,6-Diaminoheptanedioate <=> L-Lysine + CO2 (R00451, EC 4.1.1.20). Catalysed by diaminopimelate decarboxylase: lysA (EKL02_17790).

## Further reactions
2-Oxoadipate <=> L-2-Aminoadipate. L-2-Aminoadipate + 2-Oxoglutarate <=> 2-Oxoadipate + L-Glutamate (R01939, EC 2.6.1.39). Catalysed by 2-aminoadipate transaminase: EKL02_06725.
meso-2,6-Diaminoheptanedioate => UDP-N-acetylmuramoyl-L-alanyl-gamma-D-glutamyl-meso-2,6-diaminopimelate. ATP + UDP-N-acetylmuramoyl-L-alanyl-D-glutamate + meso-2,6-Diaminoheptanedioate <=> ADP + Orthophosphate + UDP-N-acetylmuramoyl-L-alanyl-gamma-D-glutamyl-meso-2,6-diaminopimelate (R02788, EC 6.3.2.13). Catalysed by UDP-N-acetylmuramoyl-L-alanyl-D-glutamate--2,6-diaminopimelate ligase: EKL02_04395.
UDP-N-acetylmuramoyl-L-alanyl-gamma-D-glutamyl-meso-2,6-diaminopimelate => UDP-N-acetylmuramoyl-L-alanyl-D-glutamyl-6-carboxy-L-lysyl-D-alanyl-D-alanine. ATP + UDP-N-acetylmuramoyl-L-alanyl-gamma-D-glutamyl-meso-2,6-diaminopimelate + D-Alanyl-D-alanine <=> ADP + Orthophosphate + UDP-N-acetylmuramoyl-L-alanyl-D-glutamyl-6-carboxy-L-lysyl-D-alanyl-D-alanine (R04617, EC 6.3.2.10). Catalysed by UDP-N-acetylmuramoyl-tripeptide--D-alanyl-D-alanine ligase: murF (EKL02_04400).
L-Homoserine <=> L-Aspartate 4-semialdehyde. L-Homoserine + NAD+ <=> L-Aspartate 4-semialdehyde + NADH + H+ (R01773, EC 1.1.1.3). Catalysed by homoserine dehydrogenase: EKL02_13120.
L-Homoserine <=> L-Aspartate 4-semialdehyde. L-Homoserine + NADP+ <=> L-Aspartate 4-semialdehyde + NADPH + H+ (R01775, EC 1.1.1.3). Catalysed by homoserine dehydrogenase: EKL02_13120.

## Other genes on the map
EKL02_15100: pyridoxal-dependent decarboxylase, exosortase

The pathway described above: Lysine biosynthesis - Janthinobacterium sp. 17J80-10
KEGG pathway jaj00300
Class: Metabolism > Amino acid metabolism

## Modules complete in this genome
Lysine biosynthesis, succinyl-DAP pathway, aspartate => lysine (M00016)
